Exchange and demand reactions in Bibersteinia trehalosi USDA-ARS-USMARC-192
Subsystem of KBase model GCF_000347595.1, a genome-scale metabolic model of Bibersteinia trehalosi USDA-ARS-USMARC-192. It holds 117 reactions.

Boundary reactions, extracellular space, leaves the system: Gly-Gln; L-Serine; Menaquinone 8; Amylotriose; Gly-Cys; L-Aspartate; D-Mannitol; L-methionine R-oxide; Deoxyguanosine; Acetoacetate; Gly-Met; Thymidine; Spermidine; Maltohexaose; Inosine; gly-asp-L; Vitamin B12; N-Acetyl-D-glucosamine; Deoxycytidine; Gly-Phe; Butyrate; Ornithine; Thyminose; Glycerol-3-phosphate; Thiamin; D-Methionine; Phenylpropanoate; Sorbitol; Hg2+; Sucrose; Maltose; 2-Demethylmenaquinol 8; Ala-His; Adenosine; Uracil; Ursin; Uridine; Cys-Gly; Menaquinol 8; L-Malate; L-Valine; Ala-Gln; Cd2+; Cbl; L-alanylglycine; Ala-Leu; BIOT; L-Methionine S-oxide; GLUM; Pb; L-Methionine; PAN; CO2; Succinate; Vitamin B12r; L-Arginine; Gly-Tyr; Galactose; (R)-3-Hydroxybutanoate; ala-L-asp-L; Gly-Leu; ala-L-glu-L; L-Lysine; Ferrichrome; gly-glu-L; Cytidine; Deoxyadenosine; met-L-ala-L; ocdca; L-Tyrosine; Deoxyinosine; Palmitate; L-Leucine; 4-Hydroxy-benzylalcohol; D-Ribose; gly-pro-L; Myristic acid; Glycerol; PPi; Putrescine; TRHL; L-Proline; Deoxyuridine; Salicin; L-Isoleucine; Dulcose; D-Mannose; L-Lactate; XAN; 2-Oxoglutarate; Nicotinamide ribonucleotide; HYXN; Formate; ala-L-Thr-L; gly-asn-L; Citrate; D-Fructose; 2-Demethylmenaquinone 8.

Boundary reactions, extracellular space, both ways: Ca2+; O2; H+; Sulfate; Mn2+; Cl-; fe3; K+; Co2+; Phosphate; Cu2+; Zn2+; Mg; D-Glucose; NH3; Na+; H2O.

Boundary reactions, cytosol, leaves the system: Biomass; glycogen(n-1).